Alanine and aspartate metabolism in Escherichia coli APEC O1
Subsystem of AGORA2 Escherichia coli APEC O1, a genome-scale metabolic model of Escherichia coli APEC O1, version 2.01. It holds 12 reactions and 16 genes.

1. Alanine Racemase, EC 5.1.1.1
   L-alanine <=> D-alanine  (cytosol)
   Genes: 405955.13.1233.peg or 405955.13.4531.peg
   Rhea 20252; KEGG R00401; MetaNetX MNXR95693

2. D-alanine--D-alanine ligase (EC 6.3.2.4)
   2 D-alanine + ATP => ADP + D-Alanyl-D-alanine + H+ + phosphate  (cytosol)
   MetaNetX MNXR614

3. D-Amino acid dehydrogenase, EC 1.4.99.1
   D-alanine + FAD + H2O => FADH2 + Ammonium + Pyruvate  (cytosol)
   Genes: APECO1_RS06280 or WP_001266907.1
   MetaNetX MNXR82105

4. N-Acetyl-L-Aspartate Amidohydrolase, EC 3.5.1.15
   N-acetyl-L-aspartate(2-) + H2O => Acetate + L-aspartate  (cytosol)
   Genes: APECO1_RS09475
   MetaNetX MNXR101806

5. Argininosuccinate Synthase, EC 6.3.4.5
   L-aspartate + ATP + L-citrulline => AMP + N(omega)-(L-Arginino)succinate + H+ + Diphosphate  (cytosol)
   Genes: 405955.13.3590_23.peg
   Rhea 10935; KEGG R01954; MetaNetX MNXR95949

6. Argininosuccinate Lyase, EC 4.3.2.1
   N(omega)-(L-Arginino)succinate <=> L-arginine + Fumarate  (cytosol)
   Genes: 405955.13.1135_25.peg or 405955.13.4433_26.peg
   Rhea 24023; KEGG R01086; MetaNetX MNXR95948

7. Asparagine Synthase (Glutamine-Hydrolysing), EC 6.3.5.4
   L-aspartate + ATP + L-glutamine + H2O => AMP + L-asparagine + L-glutamate + H+ + Diphosphate  (cytosol)
   Genes: 405955.13.636_11.peg
   Rhea 12231; KEGG R00578; MetaNetX MNXR96059

8. L Aspartate ammonia ligase ADP forming
   L-aspartate + ATP + Ammonium <=> ADP + L-asparagine + H+ + phosphate  (cytosol)
   Genes: APECO1_RS17370
   MetaNetX MNXR93660

9. L-Asparagine Amidohydrolase / Cyanoamino Acid Metabolism / Nitrogen Metabolism Ec:3.5.1.1 Ec:3.5.1.38
   L-asparagine + H2O => L-aspartate + Ammonium  (cytosol)
   Genes: 405955.13.1858_16.peg or 405955.13.3283_15.peg
   MetaNetX MNXR81754

10. asparagine synthetase, EC 6.3.1.1
   L-aspartate + ATP + Ammonium => AMP + L-asparagine + H+ + Diphosphate  (cytosol)
   Genes: 405955.13.4201.peg
   MetaNetX MNXR81756

11. L-aspartase, EC 4.3.1.1
   L-aspartate => Fumarate + Ammonium  (cytosol)
   Genes: APECO1_RS24090 or WP_000069437.1
   Rhea 16604; KEGG R00490; MetaNetX MNXR96099

12. Aspartate Transaminase, EC 2.6.1.1
   2-Oxoglutarate + L-aspartate <=> L-glutamate + Oxaloacetate  (cytosol)
   Genes: 405955.13.943.peg
   Rhea 21827; KEGG R00355; MetaNetX MNXR96079

Genes: 405955.13.1233.peg, 405955.13.4531.peg, 405955.13.1135_25.peg, 405955.13.4433_26.peg, 405955.13.3590_23.peg, 405955.13.636_11.peg, 405955.13.4201.peg, APECO1_RS17370, APECO1_RS24090, WP_000069437.1, 405955.13.943.peg, APECO1_RS06280, WP_001266907.1, APECO1_RS09475, 405955.13.1858_16.peg, 405955.13.3283_15.peg